SGB_006 (petemeng/metagenomics-best-practices): (S)-lactate fermentation to propanoate, acetate and hydrogen
Organism: an organism or community that the file does not name
18 reactions and 21 genes.

1. ATP:acetate phosphotransferase (rxn00225_c0), EC 2.7.2.1
   ATP + Acetate ⇌ ADP + Acetylphosphate  (cytosol)
   Genes: SGB_006__k141_15691_3 or SGB_006__k141_47639_2

2. acetyl-CoA:phosphate acetyltransferase (rxn00173_c0), EC 2.3.1.8
   Phosphate + Acetyl-CoA ⇌ CoA + Acetylphosphate  (cytosol)
   Genes: SGB_006__k141_15691_2

3. (S)-malate:NAD+ oxidoreductase (rxn00248_c0), EC 1.1.1.37
   NAD + L-Malate ⇌ H+ + NADH + Oxaloacetate  (cytosol)
   Genes: SGB_006__k141_56381_1

4. (S)-Lactate:NAD+ oxidoreductase (rxn00499_c0), EC 1.1.1.27
   NAD + L-Lactate ⇌ H+ + Pyruvate + NADH  (cytosol)
   Genes: SGB_006__k141_8328_4

5. Acetyl-CoA:formate C-acetyltransferase (rxn00157_c0), EC 2.3.1.54
   Pyruvate + CoA → Acetyl-CoA + Formate  (cytosol)
   Genes: SGB_006__k141_15691_6

6. (S)-malate hydro-lyase (fumarate-forming) (rxn00799_c0), EC 4.2.1.2
   L-Malate ⇌ H2O + Fumarate  (cytosol)
   Genes: SGB_006__k141_39659_13 or SGB_006__k141_5049_6 or SGB_006__k141_6402_3

7. fumarate reductase (rxn08527_c0), EC 1.3.5.1
   Fumarate + Menaquinol 8 → Succinate + Menaquinone 8  (cytosol)
   Genes: SGB_006__k141_1187_10 or SGB_006__k141_39659_10 or SGB_006__k141_39659_9 or SGB_006__k141_45674_4 or SGB_006__k141_49845_2 or SGB_006__k141_54626_13 or SGB_006__k141_8502_6

8. fumarate reductase complex (i.e. FRD, involved in anaerobic respiration, repressed in aerobic respiration) (rxn09272_c0), EC 1.3.5.1
   Succinate + Ubiquinone-8 → Fumarate + Ubiquinol-8  (cytosol)
   Genes: SGB_006__k141_1187_10 or SGB_006__k141_39659_10 or SGB_006__k141_39659_9 or SGB_006__k141_45674_4 or SGB_006__k141_49845_2 or SGB_006__k141_54626_13 or SGB_006__k141_8502_6

9. fumarate reductase (rxn08528_c0), EC 1.3.5.1
   Fumarate + 2-Demethylmenaquinol 8 → Succinate + 2-Demethylmenaquinone 8  (cytosol)
   Genes: SGB_006__k141_1187_10 or SGB_006__k141_39659_10 or SGB_006__k141_39659_9 or SGB_006__k141_45674_4 or SGB_006__k141_49845_2 or SGB_006__k141_54626_13 or SGB_006__k141_8502_6

10. Succinic dehydrogenase (rxn09417_c0), EC 1.3.5.1
   Succinate + Ubiquinone-6 → Fumarate + Ubiquinol-6  (cytosol)
   Genes: SGB_006__k141_1187_10 or SGB_006__k141_39659_10 or SGB_006__k141_39659_9 or SGB_006__k141_45674_4 or SGB_006__k141_49845_2 or SGB_006__k141_54626_13 or SGB_006__k141_8502_6

11. fumarate reductase (rxn10619_c0), EC 1.3.5.1
   Fumarate + Menaquinol6 → Succinate + Menaquinone6  (cytosol)
   Genes: SGB_006__k141_1187_10 or SGB_006__k141_39659_10 or SGB_006__k141_39659_9 or SGB_006__k141_45674_4 or SGB_006__k141_49845_2 or SGB_006__k141_54626_13 or SGB_006__k141_8502_6

12. succinate dehydrogenase (menaquinol 7:0 proton) (rxn13706_c0), EC 1.3.5.1
   Fumarate [cytosol] + mql7 [extracellular space] ⇌ Succinate [cytosol] + Menaquinone 7 [extracellular space]
   Genes: SGB_006__k141_1187_10 or SGB_006__k141_39659_10 or SGB_006__k141_39659_9 or SGB_006__k141_45674_4 or SGB_006__k141_49845_2 or SGB_006__k141_54626_13 or SGB_006__k141_8502_6

13. succinate dehydrogenase (methylmenaquinol 7: 0proton) (rxn13707_c0), EC 1.3.5.1
   Fumarate [cytosol] + methymenaquinol 7 [extracellular space] → Succinate [cytosol] + methylmenaquinone 7 [extracellular space]
   Genes: SGB_006__k141_1187_10 or SGB_006__k141_39659_10 or SGB_006__k141_39659_9 or SGB_006__k141_45674_4 or SGB_006__k141_49845_2 or SGB_006__k141_54626_13 or SGB_006__k141_8502_6

14. ATP:propanoate phosphotransferase (rxn00985_c0), EC 2.7.2.15, 2.7.2.1
   ATP + Propionate ⇌ ADP + Propionyl phosphate  (cytosol)
   Genes: SGB_006__k141_15691_3 or SGB_006__k141_47639_2

15. 3-Mercaptolactate:NAD+ oxidoreductase (rxn02228_c0), EC 1.1.1.27
   NAD + 3-Mercaptolactate ⇌ H+ + NADH + Mercaptopyruvate  (cytosol)
   Genes: SGB_006__k141_8328_4

16. 3-(3,5-Diiodo-4-hydroxyphenyl)lactate:NAD+ oxidoreductase (rxn02459_c0), EC 1.1.1.37
   NAD + 3-(3,5-Diiodo-4-hydroxyphenyl)lactate ⇌ H+ + NADH + 3,5-Diiodo-4-hydroxyphenylpyruvate  (cytosol)
   Genes: SGB_006__k141_56381_1

17. propanoyl-CoA:formate C-propanoyltransferase (rxn04794_c0), EC 2.3.1.-, 2.3.1.54
   CoA + 2-Oxobutyrate → Formate + Propionyl-CoA  (cytosol)
   Genes: SGB_006__k141_15691_6

18. methylmalonyl-CoA carboxy-lyase (rxn15539_c0), EC 4.1.1.9
   H+ + L-methylmalonyl-CoA → CO2 + Propionyl-CoA  (cytosol)
   Genes: SGB_006__k141_31163_2 or SGB_006__k141_14574_10 or SGB_006__k141_30010_7 or SGB_006__k141_46508_5 or SGB_006__k141_48981_3